# Cardiolipin Biosynthesis CL(i-13:0/i-14:0/i-12:0/i-13:0) (SMP0057654, PW058579)

Organism: Homo sapiens
Category: Disease

## Summary
Cardiolipin (CL) is an important component of the inner mitochondrial membrane where it constitutes about 20% of the total lipid composition. It is essential for the optimal function of numerous enzymes that are involved in mitochondrial energy metabolism. (Wikipedia) Cardiolipin biosynthesis occurs mainly in the mitochondria, but there also exists an alternative synthesis route for CDP-diacylglycerol that takes place in the endoplasmic reticulum. This second route may supplement this pathway. All membrane-localized enzymes are coloured dark green in the image. First, dihydroxyacetone phosphate (or glycerone phosphate) from glycolysis is used by the cytosolic enzyme glycerol-3-phosphate dehydrogenase [NAD(+)] to synthesize sn-glycerol 3-phosphate. Second, the mitochondrial outer membrane enzyme glycerol-3-phosphate acyltransferase esterifies an acyl-group to the sn-1 position of sn-glycerol 3-phosphate to form 1-acyl-sn-glycerol 3-phosphate (lysophosphatidic acid or LPA). Third, the enzyme 1-acyl-sn-glycerol-3-phosphate acyltransferase converts LPA into phosphatidic acid (PA or 1,2-diacyl-sn-glycerol 3-phosphate) by esterifying an acyl-group to the sn-2 position of the glycerol backbone. PA is then transferred to the inner mitochondrial membrane to continue cardiolipin synthesis. Fourth, magnesium-dependent phosphatidate cytidylyltransferase catalyzes the conversion of PA into CDP-diacylglycerol. Fifth, CDP-diacylglycerol--glycerol-3-phosphate 3-phosphatidyltransferase synthesizes phosphatidylglycerophosphate (PGP). Sixth, phosphatidylglycerophosphatase and protein-tyrosine phosphatase dephosphorylates PGP to form phosphatidylglycerol (PG). Last, cardiolipin synthase catalyzes the synthesis of cardiolipin by transferring a phosphatidyl group from a second CDP-diacylglycerol to PG. It requires a divalent metal cation cofactor. Newly synthesized cardiolipins undergo remodeling, a process carried out by the enzyme tafazzin. A mutated tafazzin gene disrupts this post-synthetic remodeling and causes Barth syndrome (BTHS), an X-linked human disease (PMID: 16973164). BTHS patients seem to lack acyl specificity and consequently, many potential cardiolipin species can exist (PMID: 16226238).

## Reactions and transport
1. NADH + Dihydroxyacetone phosphate + Hydrogen Ion => NAD + Glycerol 3-phosphate; enzyme: Glycerol-3-phosphate dehydrogenase [NAD(+)], cytoplasmic (GPD1)
2. Isotridecanoyl-CoA + Glycerol 3-phosphate => Coenzyme A + LPA(i-13:0/0:0); enzyme: Glycerol-3-phosphate acyltransferase 1, mitochondrial (GPAM)
3. LPA(i-13:0/0:0) + Isotetradecanoyl-CoA => Coenzyme A + PA(i-13:0/i-14:0); enzyme: 1-acyl-sn-glycerol-3-phosphate acyltransferase epsilon (AGPAT5)
4. Cytidine triphosphate + PA(i-13:0/i-14:0) => CDP-DG(i-13:0/i-14:0) + Pyrophosphate; enzyme: Phosphatidate cytidylyltransferase 2 (CDS2); EC 2.7.7.41
5. CDP-DG(i-13:0/i-14:0) + Glycerol 3-phosphate => Cytidine monophosphate + PGP(i-13:0/i-14:0); enzyme: CDP-diacylglycerol--glycerol-3-phosphate 3-phosphatidyltransferase, mitochondrial (PGS1); EC 2.7.8.5
6. Water + PGP(i-13:0/i-14:0) => Phosphate + PG(i-13:0/i-14:0); enzyme: Phosphatidylglycerophosphatase and protein-tyrosine phosphatase 1 (PTPMT1)
7. CDP-DG(i-12:0/i-13:0) + PG(i-13:0/i-14:0) => CL(i-13:0/i-14:0/i-12:0/i-13:0) + Cytidine monophosphate; enzyme: Cardiolipin synthase (CRLS1)

## Linked pathways
Glycolysis via Dihydroxyacetone phosphate

## Proteins
Phosphatidate cytidylyltransferase 2 (CDS2, O95674); Cardiolipin synthase (CRLS1, Q9UJA2); CDP-diacylglycerol--glycerol-3-phosphate 3-phosphatidyltransferase, mitochondrial (PGS1, Q32NB8); Glycerol-3-phosphate acyltransferase 1, mitochondrial (GPAM, Q9HCL2); Glycerol-3-phosphate dehydrogenase [NAD(+)], cytoplasmic (GPD1, P21695); Phosphatidylglycerophosphatase and protein-tyrosine phosphatase 1 (PTPMT1, Q8WUK0); 1-acyl-sn-glycerol-3-phosphate acyltransferase epsilon (AGPAT5, Q9NUQ2)

## Metabolites
CDP-DG(i-12:0/i-13:0); CDP-DG(i-13:0/i-14:0); CL(i-13:0/i-14:0/i-12:0/i-13:0); Coenzyme A; Cytidine monophosphate; Cytidine triphosphate; Dihydroxyacetone phosphate; Glycerol 3-phosphate; Hydrogen Ion; Isotetradecanoyl-CoA; Isotridecanoyl-CoA; LPA(i-13:0/0:0); NAD; NADH; PA(i-13:0/i-14:0); PG(i-13:0/i-14:0); PGP(i-13:0/i-14:0); Phosphate; Pyrophosphate; Water

## References
PMID 16678169, PMID 21173190, PMID 22409430, PMID 18238778, PMID 16460752, PMID 24549054, PMID 7772607, PMID 14702039, PMID 17974005